One subsystem of Model Exported from COBRA Toolbox (emilpaulitz/PCM), a genome-scale metabolic model of Arabidopsis thaliana: 19 reactions and 27 genes.

reaction | equation | compartment | EC | gene rule | PMID
1-deoxy-D-xylulose-5-phosphate_isomeroreductase | Nicotinamide adenine dinucleotide phosphate + 2-C-Methyl-D-erythritol_4-phosphate <=> Nicotinamide adenine dinucleotide phosphate - reduced + H+, proton + 1-Deoxy-D-xylulose_5-phosphate | chloroplast | 1.1.1.267 | - | -
isopentenyl-diphosphate:ferredoxin oxidoreductase | 2 H+, proton + 2 Reduced ferredoxin + [PR0101] 1-Hydroxy-2-methyl-2-butenyl_4-diphosphate => H2O, water + [PR0101] Isopentenyl_diphosphate + 2 Oxidized ferredoxin | chloroplast | 1.17.7.4 | LOC109819634 | -
isopentenyl-diphosphate Delta3-Delta2-isomerase | [PR0101] Isopentenyl_diphosphate <=> Dimethylallyl_diphosphate | chloroplast | 5.3.3.2 | LOC109824699 or lcl_NC_033795.1_prot_XP_020253317.1_1189 or lcl_NC_033802.1_prot_XP_020246930.1_1356 | -
dimethylallyltranstransferase_d0 | [PR0101] Isopentenyl_diphosphate + Dimethylallyl_diphosphate => Diphosphate, Pyrophosphate + Geranyl_diphosphate | chloroplast | 2.5.1.1 | - | -
2-C-methyl-D-erythritol 4-phosphate cytidylyltransferase | Cytidine triphosphate + H+, proton + 2-C-Methyl-D-erythritol_4-phosphate <=> Diphosphate, Pyrophosphate + 4-Cytidine_5-diphospho-2-C-methyl-D-erythritol | chloroplast | 2.7.7.60 | LOC109837943 | -
geranylgeranyl pyrophosphate synthetase d0 | [PR0101] Isopentenyl_diphosphate + [PR010301] trans_trans-Farnesyl_diphosphate <=> Diphosphate, Pyrophosphate + Geranylgeranyl_diphosphate | chloroplast | 2.5.1.29 | - | -
geranylgeranyl-diphosphate:isopentenyl-diphosphate transtransferase | 3 H+, proton + [PR0101] Isopentenyl_diphosphate + Geranylgeranyl_diphosphate => Diphosphate, Pyrophosphate + all-trans-Pentaprenyl diphosphate | chloroplast | 2.5.1.81 | A0A0U3BRC5 | -
geranylgeranyl-diphosphate:isopentenyl-diphosphate transferase (adding 2 isopentenyl units) | 3 H+, proton + 2 [PR0101] Isopentenyl_diphosphate + Geranylgeranyl_diphosphate => 2 Diphosphate, Pyrophosphate + all-trans-Hexaprenyl diphosphate | chloroplast | 2.5.1.82 | GRMZM2G112728_T05.CDS or GRMZM2G163809_T05.CDS or GRMZM2G112728_T03.CDS or GRMZM2G115077_T01.CDS or GRMZM2G112728_T01.CDS or GRMZM2G163809_T03.CDS or GRMZM2G163809_T06.CDS or GRMZM2G112728_T06.CDS or GRMZM2G112728_T04.CDS or GRMZM2G163809_T04.CDS or GRMZM2G112728_T02.CDS or GRMZM2G163809_T01.CDS or GRMZM2G163809_T02.CDS | -
CDP-ME_kinase | Adenosine 5-triphosphate + 4-Cytidine_5-diphospho-2-C-methyl-D-erythritol => Adenosine 5-diphosphate + H+, proton + 2-Phospho-4-cytidine_5-diphospho-2-C-methyl-D-erythritol | chloroplast | 2.7.1.148 | LOC109843730 | -
dimethylallyl diphosphate:ferredoxin oxidoreductase | 2 H+, proton + 2 Reduced ferredoxin + [PR0101] 1-Hydroxy-2-methyl-2-butenyl_4-diphosphate => H2O, water + 2 Oxidized ferredoxin + Dimethylallyl_diphosphate | chloroplast | 1.17.7.4 | LOC109819634 | -
dimethylallyl-diphosphate diphosphate-lyase (isoprene-forming) | Dimethylallyl_diphosphate => Diphosphate, Pyrophosphate + Isoprene | chloroplast | 4.2.3.27 | Q50L36 | -
1-deoxy-D-xylulose-5-phosphate_synthase | Pyruvate + H+, proton + Glyceraldehyde 3-phosphate => CO2, carbon dioxide + 1-Deoxy-D-xylulose_5-phosphate | chloroplast | 2.2.1.7 | LOC109833845 or LOC109849510 or lcl_NC_033800.1_prot_XP_020271908.1_1689 | -
(E)-4-hydroxy-3-methylbut-2-enyl-diphosphate synthase | H+, proton + 2 Reduced ferredoxin + 2-C-Methyl-D-erythritol 2 4-cyclodiphosphate => H2O, water + 2 Oxidized ferredoxin + [PR0101] 1-Hydroxy-2-methyl-2-butenyl_4-diphosphate | chloroplast | 1.17.7.1 | lcl_NC_033800.1_prot_XP_020272150.1_2475 | -
geranyl-diphosphate:isopentenyl-diphosphate transtransferase (adding 7 isopentenyl units) | 3 H+, proton + 7 [PR0101] Isopentenyl_diphosphate + Geranyl_diphosphate => 7 Diphosphate, Pyrophosphate + all-trans-Nonaprenyl diphosphate | chloroplast | 2.5.1.84 | Os05g0582300 or Os12g0271700 | -
(2E,6E)-farnesyl-diphosphate:isopentenyl-diphosphate farnesyltranstransferase (adding 3 isopentenyl units) | 3 H+, proton + 3 [PR0101] Isopentenyl_diphosphate + [PR010301] trans_trans-Farnesyl_diphosphate => 3 Diphosphate, Pyrophosphate + all-trans-Hexaprenyl diphosphate | chloroplast | 2.5.1.83 | GRMZM2G112728_T05.CDS or GRMZM2G163809_T05.CDS or GRMZM2G112728_T03.CDS or GRMZM2G115077_T01.CDS or GRMZM2G112728_T01.CDS or GRMZM2G163809_T03.CDS or GRMZM2G163809_T06.CDS or GRMZM2G112728_T06.CDS or GRMZM2G112728_T04.CDS or GRMZM2G163809_T04.CDS or GRMZM2G112728_T02.CDS or GRMZM2G163809_T01.CDS or GRMZM2G163809_T02.CDS | -
(2E,6E)-farnesyl-diphosphate:isopentenyl-diphosphate farnesyltranstransferase (adding 4 isopentenyl units) | 3 H+, proton + 4 [PR0101] Isopentenyl_diphosphate + [PR010301] trans_trans-Farnesyl_diphosphate => 4 Diphosphate, Pyrophosphate + all-trans-Heptaprenyl diphosphate | chloroplast | 2.5.1.30 | GRMZM2G112728_T05.CDS or GRMZM2G163809_T05.CDS or GRMZM2G112728_T03.CDS or GRMZM2G115077_T01.CDS or GRMZM2G112728_T01.CDS or GRMZM2G163809_T03.CDS or GRMZM2G163809_T06.CDS or GRMZM2G112728_T06.CDS or GRMZM2G112728_T04.CDS or GRMZM2G163809_T04.CDS or GRMZM2G112728_T02.CDS or GRMZM2G163809_T01.CDS or GRMZM2G163809_T02.CDS | -
(2E,6E)-farnesyl-diphosphate:isopentenyl-diphosphate farnesyltranstransferase (adding 5 isopentenyl units) | 3 H+, proton + 5 [PR0101] Isopentenyl_diphosphate + [PR010301] trans_trans-Farnesyl_diphosphate => 5 Diphosphate, Pyrophosphate + all-trans-Octaprenyl diphosphate | chloroplast | 2.5.1.90 | GRMZM2G112728_T05.CDS or GRMZM2G163809_T05.CDS or GRMZM2G112728_T03.CDS or GRMZM2G115077_T01.CDS or GRMZM2G112728_T01.CDS or GRMZM2G163809_T03.CDS or GRMZM2G163809_T06.CDS or GRMZM2G112728_T06.CDS or GRMZM2G112728_T04.CDS or GRMZM2G163809_T04.CDS or GRMZM2G112728_T02.CDS or GRMZM2G163809_T01.CDS or GRMZM2G163809_T02.CDS | -
2-Phospho-4-(cytidine 5'-diphospho)-2-C-methyl-D-erythritol CMP-lyase (cyclizing) | 2-Phospho-4-cytidine_5-diphospho-2-C-methyl-D-erythritol => Cytidine 5-monophosphate + 2-C-Methyl-D-erythritol 2 4-cyclodiphosphate | chloroplast | 4.6.1.12 | - | -
(2E,6E)-farnesyl diphosphate synthase | [PR0101] Isopentenyl_diphosphate + Geranyl_diphosphate => Diphosphate, Pyrophosphate + [PR010301] trans_trans-Farnesyl_diphosphate | chloroplast | 2.5.1.10 | - | -

Subsystem: terpenoid backbone biosynthesis